A KEGG organism pathway
Organism: Pseudomonas putida NBRC 14164 (Prokaryotes > Bacteria > other Gammaproteobacteria > Pseudomonas) (part 2 of 2)
Derived from the reference map by orthology, which does not show that the pathway is active here.

Reaction sequence 15
Step 7: Cobalt-precorrin 5A => Cobalt-precorrin 5B. Cobalt-precorrin 5A + H2O <=> Cobalt-precorrin 5B + Acetaldehyde (R07772, EC 3.7.1.12). Catalysed by cobalt-precorrin 5A hydrolase: cobE (PP4_28160); cobalt-precorrin 5A hydrolase / cobalt-factor III methyltransferase / precorrin-3B C17-methyltransferase: cobJ.
Step 8: Cobalt-precorrin 5B => Cobalt-precorrin 6. Cobalt-precorrin 5B + S-Adenosyl-L-methionine <=> Cobalt-precorrin 6 + S-Adenosyl-L-homocysteine (R07773, EC 2.1.1.195). Catalysed by cobalt-precorrin-5B (C1)-methyltransferase: cbiD (PP4_49010).
Step 9: Cobalt-precorrin 6 => Cobalt-dihydro-precorrin 6. Cobalt-precorrin 6 + NADH + H+ <=> Cobalt-dihydro-precorrin 6 + NAD+ (R05812, EC 1.3.1.106). Catalysed by precorrin-6A/cobalt-precorrin-6A reductase: cobK (PP4_49020).
Step 10: Cobalt-dihydro-precorrin 6 => Cobalt-precorrin 7. Cobalt-dihydro-precorrin 6 + S-Adenosyl-L-methionine <=> Cobalt-precorrin 7 + S-Adenosyl-L-homocysteine + CO2 (R07774, EC 2.1.1.196). Catalysed by precorrin-6B C5,15-methyltransferase / cobalt-precorrin-6B C5,C15-methyltransferase: cobL (PP4_49000).
Step 11: Cobalt-precorrin 7 => Cobalt-precorrin 8. Cobalt-precorrin 7 + S-Adenosyl-L-methionine <=> Cobalt-precorrin 8 + S-Adenosyl-L-homocysteine (R07775, EC 2.1.1.289). Catalysed by precorrin-6B C5,15-methyltransferase / cobalt-precorrin-6B C5,C15-methyltransferase: cobL.
Step 12: Cobalt-precorrin 8 <=> Cobyrinate (R05814, EC 5.4.99.60). Catalysed by precorrin-8X/cobalt-precorrin-8 methylmutase: cobH (PP4_48980).
Step 13: Cobyrinate => Cob(II)yrinate a,c diamide. Cobyrinate + 2 L-Glutamine + 2 ATP + 2 H2O <=> Cob(II)yrinate a,c diamide + 2 L-Glutamate + 2 ADP + 2 Orthophosphate (R05815, EC 6.3.5.11). Catalysed by cobyrinic acid a,c-diamide synthase: cobB (PP4_40980).

Reaction sequence 16
Step 1: Uroporphyrinogen III => Precorrin 2. Reaction R03194 (cysG, cobA, hemX), as in step 6 of reaction sequence 5.
Step 2: Precorrin 2 => Precorrin 3A. S-Adenosyl-L-methionine + Precorrin 2 <=> S-Adenosyl-L-homocysteine + Precorrin 3A + H+ (R03948, EC 2.1.1.130). Catalysed by precorrin-2/cobalt-factor-2 C20-methyltransferase: cobI.
Step 3: Precorrin 3A => Precorrin 3B. Precorrin 3A + Oxygen + NADH + H+ <=> Precorrin 3B + NAD+ + H2O (R05217, EC 1.14.13.83). Catalysed by precorrin-3B synthase: cobG (PP4_48990).
Step 4: Precorrin 3B => Precorrin 4. S-Adenosyl-L-methionine + Precorrin 3B <=> S-Adenosyl-L-homocysteine + Precorrin 4 (R05180, EC 2.1.1.131). Catalysed by cobalt-precorrin 5A hydrolase / cobalt-factor III methyltransferase / precorrin-3B C17-methyltransferase: cobJ.
Step 5: Precorrin 4 => Precorrin 5. S-Adenosyl-L-methionine + Precorrin 4 <=> S-Adenosyl-L-homocysteine + Precorrin 5 (R05181, EC 2.1.1.133). Catalysed by precorrin-4/cobalt-precorrin-4 C11-methyltransferase: cobM.
Step 6: Precorrin 5 => Precorrin 6X. Precorrin 6X + Acetate + S-Adenosyl-L-homocysteine <=> Precorrin 5 + S-Adenosyl-L-methionine + H2O (R05219, EC 2.1.1.152). Catalysed by precorrin-6A synthase: cobF (PP4_20250).
Step 7: Precorrin 6X => Precorrin 6Y. Precorrin 6Y + NADP+ <=> Precorrin 6X + NADPH + H+ (R05150, EC 1.3.1.54). Catalysed by precorrin-6A/cobalt-precorrin-6A reductase: cobK.
Step 8: Precorrin 6Y => Precorrin 8X. 2 S-Adenosyl-L-methionine + Precorrin 6Y <=> 2 S-Adenosyl-L-homocysteine + Precorrin 8X + CO2 (R05149, EC 2.1.1.132). Catalysed by precorrin-6B C5,15-methyltransferase / cobalt-precorrin-6B C5,C15-methyltransferase: cobL.
Step 9: Precorrin 8X <=> Hydrogenobyrinate (R05177, EC 5.4.99.61). Catalysed by precorrin-8X/cobalt-precorrin-8 methylmutase: cobH.
Step 10: Hydrogenobyrinate => Hydrogenobyrinate a,c diamide. Hydrogenobyrinate + 2 L-Glutamine + 2 ATP + 2 H2O <=> Hydrogenobyrinate a,c diamide + 2 Orthophosphate + 2 L-Glutamate + 2 ADP (R05224, EC 6.3.5.9). Catalysed by cobyrinic acid a,c-diamide synthase: cobB.
Step 11: Hydrogenobyrinate a,c diamide => Cob(II)yrinate a,c diamide. Hydrogenobyrinate a,c diamide + Cobalt ion + ATP + H2O <=> Cob(II)yrinate a,c diamide + Orthophosphate + ADP + H+ (R05227, EC 6.6.1.2). Catalysed by cobaltochelatase CobN: cobN (PP4_23330).

Reaction sequence 17 (genes listed for only part of it)
Step 1: Malonyl-[acyl-carrier protein] => Malonyl-[acp] methyl ester. S-Adenosyl-L-methionine + Malonyl-[acyl-carrier protein] <=> S-Adenosyl-L-homocysteine + Malonyl-[acp] methyl ester (R09543, EC 2.1.1.197). Catalysed by malonyl-CoA O-methyltransferase: bioC (PP4_03960).
Step 2: Malonyl-[acp] methyl ester => 3-Ketoglutaryl-[acp] methyl ester. Malonyl-[acp] methyl ester + Malonyl-[acyl-carrier protein] <=> 3-Ketoglutaryl-[acp] methyl ester + CO2 + Acyl-carrier protein (R10115, EC 2.3.1.179, 2.3.1.41). Catalysed by 3-oxoacyl-[acyl-carrier-protein] synthase I: fabB (PP4_15830); 3-oxoacyl-[acyl-carrier-protein] synthase II: fabF (PP4_38720).
Step 3: 3-Ketoglutaryl-[acp] methyl ester => 3-Hydroxyglutaryl-[acp] methyl ester. 3-Ketoglutaryl-[acp] methyl ester + NADPH + H+ <=> 3-Hydroxyglutaryl-[acp] methyl ester + NADP+ (R10116, EC 1.1.1.100). Catalysed by 3-oxoacyl-[acyl-carrier protein] reductase: PP4_06540, PP4_19720, PP4_27020, fabG (PP4_38740), PP4_39300.
Step 4: 3-Hydroxyglutaryl-[acp] methyl ester => Enoylglutaryl-[acp] methyl ester. 3-Hydroxyglutaryl-[acp] methyl ester <=> Enoylglutaryl-[acp] methyl ester + H2O (R10117, EC 4.2.1.59). Catalysed by 3-hydroxyacyl-[acyl-carrier-protein] dehydratase: fabZ (PP4_41650).
Step 5: Enoylglutaryl-[acp] methyl ester => Glutaryl-[acp] methyl ester. Reaction R10118. No gene is listed for this step.
Step 6: Glutaryl-[acp] methyl ester => 3-Ketopimeloyl-[acp] methyl ester. Glutaryl-[acp] methyl ester + Malonyl-[acyl-carrier protein] <=> 3-Ketopimeloyl-[acp] methyl ester + CO2 + Acyl-carrier protein (R10119, EC 2.3.1.179, 2.3.1.41). Catalysed by 3-oxoacyl-[acyl-carrier-protein] synthase I: fabB; 3-oxoacyl-[acyl-carrier-protein] synthase II: fabF.
Step 7: 3-Ketopimeloyl-[acp] methyl ester => 3-Hydroxypimeloyl-[acp] methyl ester. 3-Ketopimeloyl-[acp] methyl ester + NADPH + H+ <=> 3-Hydroxypimeloyl-[acp] methyl ester + NADP+ (R10120, EC 1.1.1.100). Catalysed by 3-oxoacyl-[acyl-carrier protein] reductase: PP4_06540, PP4_19720, PP4_27020, fabG, PP4_39300.
Step 8: 3-Hydroxypimeloyl-[acp] methyl ester => Enoylpimeloyl-[acp] methyl ester. 3-Hydroxypimeloyl-[acp] methyl ester <=> Enoylpimeloyl-[acp] methyl ester + H2O (R10121, EC 4.2.1.59). Catalysed by 3-hydroxyacyl-[acyl-carrier-protein] dehydratase: fabZ.
Step 9: Enoylpimeloyl-[acp] methyl ester => Pimeloyl-[acyl-carrier protein] methyl ester. Reaction R10122. No gene is listed for this step.
Step 10: Pimeloyl-[acyl-carrier protein] methyl ester => Pimeloyl-[acyl-carrier protein]. Pimeloyl-[acyl-carrier protein] methyl ester + H2O <=> Pimeloyl-[acyl-carrier protein] + Methanol (R09725, EC 3.1.1.85). Catalysed by pimeloyl-[acyl-carrier protein] methyl ester esterase: bioH (PP4_03950).

Reaction sequence 18 (genes listed for only part of it)
Step 1: GTP => 2,5-Diamino-6-(5-phospho-D-ribosylamino)pyrimidin-4(3H)-one. Reaction R00425 (ribA, ribBA), as in step 1 of reaction sequence 3.
Step 2: 2,5-Diamino-6-(5-phospho-D-ribosylamino)pyrimidin-4(3H)-one => Dihydroneopterin phosphate. Reaction R11072. No gene is listed for this step.
Step 3: Dihydroneopterin phosphate => 7,8-Dihydroneopterin. Reaction R04621. No gene is listed for this step.
Step 4: 7,8-Dihydroneopterin => 6-(Hydroxymethyl)-7,8-dihydropterin. 7,8-Dihydroneopterin <=> Glycolaldehyde + 6-(Hydroxymethyl)-7,8-dihydropterin (R03504, EC 4.1.2.25). Catalysed by 7,8-dihydroneopterin aldolase/epimerase/oxygenase: folB (PP4_04250).
Step 5: 6-(Hydroxymethyl)-7,8-dihydropterin => 6-Hydroxymethyl-7,8-dihydropterin diphosphate. ATP + 6-(Hydroxymethyl)-7,8-dihydropterin <=> AMP + 6-Hydroxymethyl-7,8-dihydropterin diphosphate (R03503, EC 2.7.6.3). Catalysed by 2-amino-4-hydroxy-6-hydroxymethyldihydropteridine diphosphokinase: PP4_04260, folK (PP4_46770).
Step 6: From the product of step 4: 6-(Hydroxymethyl)-7,8-dihydropterin => Dihydropteroate. 6-(Hydroxymethyl)-7,8-dihydropterin + 4-Aminobenzoate <=> Dihydropteroate + H2O (R03066, EC 2.5.1.15). Catalysed by dihydropteroate synthase: folP (PP4_46980).
Step 7: From the product of step 5: 6-Hydroxymethyl-7,8-dihydropterin diphosphate => Dihydropteroate. 6-Hydroxymethyl-7,8-dihydropterin diphosphate + 4-Aminobenzoate <=> Diphosphate + Dihydropteroate (R03067, EC 2.5.1.15). Catalysed by dihydropteroate synthase: folP.
Step 8: Dihydropteroate => Dihydrofolate. ATP + Dihydropteroate + L-Glutamate <=> ADP + Orthophosphate + Dihydrofolate (R02237, EC 6.3.2.12, 6.3.2.17). Catalysed by dihydrofolate synthase / folylpolyglutamate synthase: folC (PP4_38370).
Step 9: Dihydrofolate <=> Tetrahydrofolate. Tetrahydrofolate + NAD+ <=> Dihydrofolate + NADH + H+ (R00936, EC 1.5.1.3). Catalysed by dihydrofolate reductase: folA (PP4_51950). Alternatively: Tetrahydrofolate + NADP+ <=> Dihydrofolate + NADPH + H+ (R00939, EC 1.5.1.3). Catalysed by dihydrofolate reductase: folA.

Reaction sequence 19 (genes listed for only part of it)
Step 1: Sulfur-carrier protein => Adenylyl-[sulfur-carrier protein]. Reaction R07459. No gene is listed for this step.
Step 2: Adenylyl-[sulfur-carrier protein] => Thiocarboxy-[sulfur-carrier protein]. [Enzyme]-S-sulfanylcysteine + Adenylyl-[sulfur-carrier protein] + Reduced acceptor <=> AMP + Thiocarboxy-[sulfur-carrier protein] + [Enzyme]-cysteine + Acceptor (R07461, EC 2.8.1.4). Catalysed by tRNA uracil 4-sulfurtransferase: thiI (PP4_51110).
Step 3: New starting compound: Glycine => Iminoglycine. Glycine + Oxygen <=> Iminoglycine + Hydrogen peroxide (R07463, EC 1.4.3.19). Catalysed by glycine oxidase: PP4_46370.
Step 4: 1-Deoxy-D-xylulose 5-phosphate + Iminoglycine + Thiocarboxy-[sulfur-carrier protein] => 2-[(2R,5Z)-2-Carboxy-4-methylthiazol-5(2H)-ylidene]ethyl phosphate. 1-Deoxy-D-xylulose 5-phosphate + Iminoglycine + Thiocarboxy-[sulfur-carrier protein] <=> 2-[(2R,5Z)-2-Carboxy-4-methylthiazol-5(2H)-ylidene]ethyl phosphate + Sulfur-carrier protein + 2 H2O (R10247, EC 2.8.1.10). Catalysed by thiazole synthase: thiG (PP4_51690).
Step 5: 2-[(2R,5Z)-2-Carboxy-4-methylthiazol-5(2H)-ylidene]ethyl phosphate => 2-(2-Carboxy-4-methylthiazol-5-yl)ethyl phosphate. Reaction R09977. No gene is listed for this step.
Step 6: New starting compound: Aminoimidazole ribotide => 4-Amino-2-methyl-5-(phosphooxymethyl)pyrimidine. Aminoimidazole ribotide + S-Adenosyl-L-methionine <=> 4-Amino-2-methyl-5-(phosphooxymethyl)pyrimidine + 5'-Deoxyadenosine + L-Methionine + Formate + CO (R03472, EC 4.1.99.17). Catalysed by phosphomethylpyrimidine synthase: thiC (PP4_49890).
Step 7: 4-Amino-2-methyl-5-(phosphooxymethyl)pyrimidine => 4-Amino-5-hydroxymethyl-2-methylpyrimidine diphosphate. ATP + 4-Amino-2-methyl-5-(phosphooxymethyl)pyrimidine <=> ADP + 4-Amino-5-hydroxymethyl-2-methylpyrimidine diphosphate (R04509, EC 2.7.4.7). Catalysed by hydroxymethylpyrimidine/phosphomethylpyrimidine kinase: thiD (PP4_48500).
Step 8: 4-Amino-5-hydroxymethyl-2-methylpyrimidine diphosphate + 2-(2-Carboxy-4-methylthiazol-5-yl)ethyl phosphate => Thiamin monophosphate. 4-Amino-5-hydroxymethyl-2-methylpyrimidine diphosphate + 2-(2-Carboxy-4-methylthiazol-5-yl)ethyl phosphate <=> Thiamin monophosphate + Diphosphate + CO2 (R10712, EC 2.5.1.3). Catalysed by thiamine-phosphate pyrophosphorylase: thiE (PP4_48510).
Step 9: Thiamin monophosphate => Thiamin diphosphate. ATP + Thiamin monophosphate <=> ADP + Thiamin diphosphate (R00617, EC 2.7.4.16). Catalysed by thiamine-monophosphate kinase: thiL (PP4_05550).

Reaction sequence 20
Step 1: L-Glutamine => Carbamoyl phosphate. 2 ATP + L-Glutamine + HCO3- + H2O <=> 2 ADP + Orthophosphate + L-Glutamate + Carbamoyl phosphate (R00575, EC 6.3.5.5). Catalysed by carbamoyl-phosphate synthase large subunit: carB (PP4_47040); carbamoyl-phosphate synthase small subunit: carA (PP4_47050).
Step 2: Carbamoyl phosphate => N-Carbamoyl-L-aspartate. Carbamoyl phosphate + L-Aspartate <=> Orthophosphate + N-Carbamoyl-L-aspartate (R01397, EC 2.1.3.2). Catalysed by aspartate carbamoyltransferase catalytic subunit: pyrB (PP4_50650).
Step 3: N-Carbamoyl-L-aspartate => (S)-Dihydroorotate. (S)-Dihydroorotate + H2O <=> N-Carbamoyl-L-aspartate (R01993, EC 3.5.2.3). Catalysed by dihydroorotase: pyrC (PP4_10290), PP4_50660.
Step 4: (S)-Dihydroorotate => Orotate. (S)-Dihydroorotate + Quinone <=> Orotate + Hydroquinone (R01868, EC 1.3.5.2). Catalysed by dihydroorotate dehydrogenase: pyrD (PP4_37540).
Step 5: Orotate + 5-Phospho-alpha-D-ribose 1-diphosphate => Orotidine 5'-phosphate. Orotidine 5'-phosphate + Diphosphate <=> Orotate + 5-Phospho-alpha-D-ribose 1-diphosphate (R01870, EC 2.4.2.10). Catalysed by orotate phosphoribosyltransferase: pyrE (PP4_53530).
Step 6: Orotidine 5'-phosphate => UMP. Orotidine 5'-phosphate <=> UMP + CO2 (R00965, EC 4.1.1.23). Catalysed by orotidine-5'-phosphate decarboxylase: pyrF (PP4_39660).

Reaction sequence 21 (genes listed for only part of it)
Step 1: L-Valine <=> 3-Methyl-2-oxobutanoic acid. L-Valine + 2-Oxoglutarate <=> 3-Methyl-2-oxobutanoic acid + L-Glutamate (R01214, EC 2.6.1.42). Catalysed by branched-chain amino acid aminotransferase: ilvE (PP4_23280).
Step 2: 3-Methyl-2-oxobutanoic acid => 2-Dehydropantoate. 5,10-Methylenetetrahydrofolate + 3-Methyl-2-oxobutanoic acid + H2O <=> Tetrahydrofolate + 2-Dehydropantoate (R01226, EC 2.1.2.11). Catalysed by 3-methyl-2-oxobutanoate hydroxymethyltransferase: panB (PP4_36080), panB (PP4_46780).
Step 3: 2-Dehydropantoate => (R)-Pantoate. (R)-Pantoate + NADP+ <=> 2-Dehydropantoate + NADPH + H+ (R02472, EC 1.1.1.169). Catalysed by 2-dehydropantoate 2-reductase: PP4_08620, PP4_32810, PP4_34940.
Step 4: New starting compound: L-Aspartate => beta-Alanine. Reaction R00489. No gene is listed for this step.
Step 5: (R)-Pantoate + beta-Alanine => Pantothenate. ATP + (R)-Pantoate + beta-Alanine <=> AMP + Diphosphate + Pantothenate (R02473, EC 6.3.2.1). Catalysed by pantoate--beta-alanine ligase: panC (PP4_46790).

Reaction sequence 22 (genes listed for only part of it)
Step 1: Tetrahydrofolate => 5,10-Methylenetetrahydrofolate. 5,10-Methylenetetrahydrofolate + Glycine + H2O <=> Tetrahydrofolate + L-Serine (R00945, EC 2.1.2.1). Catalysed by glycine hydroxymethyltransferase: glyA (PP4_03490), glyA (PP4_31280), glyA (PP4_46040).
Step 2: 5,10-Methylenetetrahydrofolate <=> 5,10-Methenyltetrahydrofolate. 5,10-Methylenetetrahydrofolate + NADP+ <=> 5,10-Methenyltetrahydrofolate + NADPH (R01220, EC 1.5.1.5). Catalysed by methylenetetrahydrofolate dehydrogenase (NADP+) / methenyltetrahydrofolate cyclohydrolase: folD (PP4_19950), folD (PP4_35230).
Step 3: 5,10-Methenyltetrahydrofolate <=> 10-Formyltetrahydrofolate. 5,10-Methenyltetrahydrofolate + H2O <=> 10-Formyltetrahydrofolate + H+ (R01655, EC 3.5.4.9). Catalysed by methylenetetrahydrofolate dehydrogenase (NADP+) / methenyltetrahydrofolate cyclohydrolase: folD.
Step 4: 10-Formyltetrahydrofolate => Tetrahydrofolate. Reaction R00943. No gene is listed for this step.

Further reactions
Demethylmenaquinol => Menaquinol. Demethylmenaquinol + S-Adenosyl-L-methionine <=> Menaquinol + S-Adenosyl-L-homocysteine (R09736, EC 2.1.1.163). Catalysed by demethylmenaquinone methyltransferase / 2-methoxy-6-polyprenyl-1,4-benzoquinol methylase: ubiE.
Coproporphyrin III => Fe-coproporphyrin III. Fe-coproporphyrin III + 2 H+ <=> Coproporphyrin III + Fe2+ (R11329, EC 4.99.1.9). Catalysed by protoporphyrin/coproporphyrin ferrochelatase: hemH.
D-Glucose 1-phosphate => UDP-glucose. UTP + D-Glucose 1-phosphate <=> Diphosphate + UDP-glucose (R00289, EC 2.7.7.9). Catalysed by UTP--glucose-1-phosphate uridylyltransferase: galU (PP4_18610).
UDP-glucose => UDP-glucuronate. UDP-glucose + H2O + 2 NAD+ <=> UDP-glucuronate + 2 NADH + 2 H+ (R00286, EC 1.1.1.22). Catalysed by UDPglucose 6-dehydrogenase: ugd (PP4_28830).
3-Aminopropanal => beta-Alanine. 3-Aminopropanal + NAD+ + H2O <=> beta-Alanine + NADH + H+ (R00904, EC 1.2.1.3). Catalysed by aldehyde dehydrogenase (NAD+): yfmT (PP4_20800), PP4_21020, PP4_48050.
8-Amino-7-(carboxyamino)nonanoate => Dethiobiotin. 8-Amino-7-(carboxyamino)nonanoate + ATP <=> Dethiobiotin + ADP + Orthophosphate (R12934, EC 6.3.3.3). Catalysed by dethiobiotin synthetase: bioD.
Chorismate => 4-Amino-4-deoxychorismate. Chorismate + L-Glutamine <=> 4-Amino-4-deoxychorismate + L-Glutamate (R01716, EC 2.6.1.85). Catalysed by para-aminobenzoate synthetase component I: pabB (PP4_34900).
4-Amino-4-deoxychorismate => 4-Aminobenzoate. 4-Amino-4-deoxychorismate <=> 4-Aminobenzoate + Pyruvate (R05553, EC 4.1.3.38). Catalysed by 4-amino-4-deoxychorismate lyase: pabC (PP4_38710).
Phylloquinone => Phylloquinol. Phylloquinone + NADH + H+ <=> Phylloquinol + NAD+ (R03816, EC 1.6.5.2). Catalysed by NAD(P)H dehydrogenase (quinone): PP4_21030, PP4_30120, PP4_33790, PP4_36770; NAD(P)H dehydrogenase (quinone): wrbA (PP4_41230).
Heme => Heme O. Heme + H2O + trans,trans-Farnesyl diphosphate <=> Heme O + Diphosphate (R07411, EC 2.5.1.141). Catalysed by heme o synthase: cyoE (PP4_01020), cyoE (PP4_44640).
Heme O => Heme A. Heme O + H2O + 2 Acceptor <=> Heme A + 2 Reduced acceptor (R07412, EC 1.17.99.9). Catalysed by heme a synthase: PP4_01010.
GTP => 7,8-Dihydroneopterin 3'-triphosphate. GTP + H2O <=> 7,8-Dihydroneopterin 3'-triphosphate + Formate (R00424, EC 3.5.4.16). Catalysed by GTP cyclohydrolase IA: folE (PP4_39560); GTP cyclohydrolase IB: PP4_54250.
7,8-Dihydroneopterin 3'-triphosphate => 6-Pyruvoyltetrahydropterin. 7,8-Dihydroneopterin 3'-triphosphate <=> 6-Pyruvoyltetrahydropterin + Triphosphate (R04286, EC 4.2.3.12). Catalysed by 6-pyruvoyltetrahydropterin/6-carboxytetrahydropterin synthase: queD (PP4_34780).
4-Methyl-5-(2-phosphooxyethyl)thiazole + 4-Amino-5-hydroxymethyl-2-methylpyrimidine diphosphate => Thiamin monophosphate. 4-Amino-5-hydroxymethyl-2-methylpyrimidine diphosphate + 4-Methyl-5-(2-phosphooxyethyl)thiazole <=> Diphosphate + Thiamin monophosphate (R03223, EC 2.5.1.3). Catalysed by thiamine-phosphate pyrophosphorylase: thiE.
Menaquinone => Menaquinol. Menaquinone + H+ + NADH <=> Menaquinol + NAD+ (R02964, EC 1.6.5.2). Catalysed by NAD(P)H dehydrogenase (quinone): PP4_21030, PP4_30120, PP4_33790, PP4_36770; NAD(P)H dehydrogenase (quinone): wrbA.
NAD+ => NADP+. ATP + NAD+ <=> ADP + NADP+ (R00104, EC 2.7.1.23). Catalysed by NAD+ kinase: ppnK (PP4_38230).
Dihydrofolate <=> Folate. Dihydrofolate + NAD+ <=> Folate + NADH + H+ (R02235, EC 1.5.1.3). Catalysed by dihydrofolate reductase: folA.
Folate => Tetrahydrofolate. Tetrahydrofolate + 2 NAD+ <=> Folate + 2 NADH + 2 H+ (R00937, EC 1.5.1.3). Catalysed by dihydrofolate reductase: folA.
Tetrahydrofolate <=> THF-L-glutamate. ATP + Tetrahydrofolate + L-Glutamate <=> ADP + Orthophosphate + THF-L-glutamate (R00942, EC 6.3.2.17). Catalysed by dihydrofolate synthase / folylpolyglutamate synthase: folC.
Folate => Tetrahydrofolate. Tetrahydrofolate + 2 NADP+ <=> Folate + 2 NADPH + 2 H+ (R00940, EC 1.5.1.3). Catalysed by dihydrofolate reductase: folA.
Dihydrofolate <=> Folate. Dihydrofolate + NADP+ <=> Folate + NADPH + H+ (R02236, EC 1.5.1.3). Catalysed by dihydrofolate reductase: folA.
UDP-glucuronate <=> UDP-D-galacturonate (R01385, EC 5.1.3.6). Catalysed by UDP-glucuronate 4-epimerase: PP4_28840.
Thiamine => 5-(2-Hydroxyethyl)-4-methylthiazole + 4-Amino-5-hydroxymethyl-2-methylpyrimidine. Thiamine + H2O <=> 4-Amino-5-hydroxymethyl-2-methylpyrimidine + 5-(2-Hydroxyethyl)-4-methylthiazole + H+ (R02133, EC 3.5.99.2). Catalysed by thiaminase (transcriptional activator TenA): PP4_25620, PP4_25630.
4-Amino-5-hydroxymethyl-2-methylpyrimidine => 4-Amino-2-methyl-5-(phosphooxymethyl)pyrimidine. ATP + 4-Amino-5-hydroxymethyl-2-methylpyrimidine <=> ADP + 4-Amino-2-methyl-5-(phosphooxymethyl)pyrimidine (R03471, EC 2.7.1.49). Catalysed by hydroxymethylpyrimidine/phosphomethylpyrimidine kinase: thiD.
Enzyme N6-(dihydrolipoyl)lysine <=> Enzyme N6-(lipoyl)lysine. Enzyme N6-(dihydrolipoyl)lysine + NAD+ <=> Enzyme N6-(lipoyl)lysine + NADH + H+ (R07618, EC 1.8.1.4). Catalysed by dihydrolipoyl dehydrogenase: bkdC (PP4_13570), lpd (PP4_15710), lpd (PP4_54290).
Pyridoxal <=> Pyridoxal phosphate. ATP + Pyridoxal <=> ADP + Pyridoxal phosphate (R00174, EC 2.7.1.35). Catalysed by pyridoxine kinase: pdxY (PP4_54190).
L-Methionine => S-Adenosyl-L-methionine. Orthophosphate + Diphosphate + S-Adenosyl-L-methionine <=> ATP + L-Methionine + H2O (R00177, EC 2.5.1.6). Catalysed by S-adenosylmethionine synthetase: metK (PP4_50320).
Nicotinamide => Nicotinate. Nicotinamide + H2O <=> Nicotinate + Ammonia (R01268, EC 3.5.1.19). Catalysed by nicotinamidase/pyrazinamidase: pncA (PP4_21370).
Nicotinate => Nicotinate D-ribonucleotide. Nicotinate D-ribonucleotide + Diphosphate + ADP + Orthophosphate <=> Nicotinate + 5-Phospho-alpha-D-ribose 1-diphosphate + ATP + H2O + H+ (R01724, EC 6.3.4.21). Catalysed by nicotinate phosphoribosyltransferase: pncB (PP4_21360), pncB (PP4_49370).
Cob(I)alamin => Cobamide coenzyme. ATP + Cob(I)alamin <=> Triphosphate + Cobamide coenzyme (R01492, EC 2.5.1.17). Catalysed by cob(I)alamin adenosyltransferase: PP4_08600; cob(I)alamin adenosyltransferase: cobO.
Pyridoxine <=> Pyridoxine phosphate. ATP + Pyridoxine <=> ADP + Pyridoxine phosphate (R01909, EC 2.7.1.35). Catalysed by pyridoxine kinase: pdxY.
3-(4-Hydroxyphenyl)pyruvate => Homogentisate. 3-(4-Hydroxyphenyl)pyruvate + Oxygen <=> Homogentisate + CO2 (R02521, EC 1.13.11.27). Catalysed by 4-hydroxyphenylpyruvate dioxygenase: hpd (PP4_28470).
L-Cysteine => [Enzyme]-S-sulfanylcysteine. [Enzyme]-cysteine + L-Cysteine <=> [Enzyme]-S-sulfanylcysteine + L-Alanine (R07460, EC 2.8.1.7). Catalysed by cysteine desulfurase: PP4_19750, iscS (PP4_44330).
Reduced FMN => Dimethylbenzimidazole. Reduced FMN + Oxygen <=> Dimethylbenzimidazole + D-Erythrose 4-phosphate + H2O (R09083, EC 1.13.11.79). Catalysed by 5,6-dimethylbenzimidazole synthase: PP4_40970.
7,8-Dihydrobiopterin => Tetrahydrobiopterin. Tetrahydrobiopterin + NADP+ <=> 7,8-Dihydrobiopterin + NADPH + H+ (R11765, EC 1.5.1.3). Catalysed by dihydrofolate reductase: folA.
THF-polyglutamate <=> THF-polyglutamate. ATP + THF-polyglutamate(n) + L-Glutamate <=> ADP + Orthophosphate + THF-polyglutamate(n+1) (R04241, EC 6.3.2.17). Catalysed by dihydrofolate synthase / folylpolyglutamate synthase: folC.

The pathway described above: Biosynthesis of cofactors - Pseudomonas putida NBRC 14164
KEGG pathway ppun01240

Modules complete in this genome
Riboflavin biosynthesis, plants and bacteria, GTP => riboflavin/FMN/FAD (M00125)
Adenine ribonucleotide biosynthesis, IMP => ADP,ATP (M00049)
Pyrimidine ribonucleotide biosynthesis, UMP => UDP/UTP,CDP/CTP (M00052)
NAD biosynthesis, aspartate => quinolinate => NAD (M00115)
Ubiquinone biosynthesis, prokaryotes, chorismate (+ polyprenyl-PP) => ubiquinol (M00117)
Glutathione biosynthesis, glutamate => glutathione (M00118)
Coenzyme A biosynthesis, pantothenate => CoA (M00120)
Heme biosynthesis, plants and bacteria, glutamate => heme (M00121)
Cobalamin biosynthesis, cobyrinate a,c-diamide => cobalamin (M00122)
Biotin biosynthesis, pimeloyl-ACP/CoA => biotin (M00123)
Pyridoxal phosphate biosynthesis, erythrose-4P => pyridoxal-P (M00124)
Siroheme biosynthesis, glutamyl-tRNA => siroheme (M00846)
Lipoic acid biosynthesis, plants and bacteria, octanoyl-ACP => dihydrolipoyl-E2/H (M00881)
Molybdenum cofactor biosynthesis, GTP => molybdenum cofactor (M00880)
